Alanine, aspartate and glutamate metabolism in Lacticaseibacillus rhamnosus
Subsystem of Lactobacillus rhamnosus strain 319_LRHA (Tjmoutinho/Lactobacillus), a genome-scale metabolic model of Lacticaseibacillus rhamnosus. It holds 12 reactions and 13 genes.
The model file names no subsystems; reactions are grouped by the subsystem or pathway that their identifiers have in BiGG, VMH, KEGG or MetaCyc, so a group may be only a fragment of its pathway.

reaction | equation | compartment | EC | gene rule | PMID
Succinate-semialdehyde:NADP+ oxidoreductase | H2O + NADP + 4-Oxobutanoate => NADPH + Succinate + 2 H+ | cytosol | 1.2.1.16, 1.2.1.79 | 47715__SBML_DOTiSBML_DOT__peg_._993 | -
N-Acetyl-L-aspartate amidohydrolase | H2O + N-Acetyl-L-aspartate <=> Acetate + L-Aspartate | cytosol | 3.5.1.15 | 47715__SBML_DOTiSBML_DOT__peg_._2624 | -
L-Aspartate:2-oxoglutarate aminotransferase | 2-Oxoglutarate + L-Aspartate <=> L-Glutamate + Oxaloacetate | cytosol | 2.6.1.1 | 47715__SBML_DOTiSBML_DOT__peg_._224 or 47715__SBML_DOTiSBML_DOT__peg_._2397 | -
L-Glutamate:ammonia ligase (ADP-forming) | ATP + NH3 + L-Glutamate => ADP + Phosphate + L-Glutamine + H+ | cytosol | 6.3.1.2 | 47715__SBML_DOTiSBML_DOT__peg_._1503 | -
L-Glutamate:NADP+ oxidoreductase (transaminating) | NADP + 2 L-Glutamate <=> NADPH + 2-Oxoglutarate + L-Glutamine + H+ | cytosol | 1.4.1.13 | 47715__SBML_DOTiSBML_DOT__peg_._967 and 47715__SBML_DOTiSBML_DOT__peg_._968 | -
L-Glutamate:NADP+ oxidoreductase (deaminating) | H2O + NADP + L-Glutamate <=> NADPH + NH3 + 2-Oxoglutarate + H+ | cytosol | 1.4.1.3, 1.4.1.4 | 47715__SBML_DOTiSBML_DOT__peg_._2080 | -
L-Citrulline:L-aspartate ligase (AMP-forming) | ATP + L-Aspartate + Citrulline <=> PPi + AMP + 2 H+ + L-Argininosuccinate | cytosol | 6.3.4.5 | 47715__SBML_DOTiSBML_DOT__peg_._2569 | -
2-(Nomega-L-arginino)succinate arginine-lyase (fumarate-forming) | L-Argininosuccinate <=> L-Arginine + Fumarate | cytosol | 4.3.2.1 | 47715__SBML_DOTiSBML_DOT__peg_._2568 | -
L-Aspartate ammonia-lyase | L-Aspartate <=> NH3 + Fumarate | cytosol | 3.5.1.38, 4.3.1.1 | 47715__SBML_DOTiSBML_DOT__peg_._2518 | -
Succinate-semialdehyde:NAD+ oxidoreductase | H2O + NAD + 4-Oxobutanoate => NADH + Succinate + 2 H+ | cytosol | 1.2.1.16, 1.2.1.24 | 47715__SBML_DOTiSBML_DOT__peg_._993 | -
Carbon-dioxide:ammonia ligase (ADP-forming,carbamate-phosphorylating) | H2O + 2 ATP + CO2 + NH3 <=> 2 ADP + Phosphate + 3 H+ + Carbamoylphosphate | cytosol | 6.3.4.16, 6.3.4.16- | 47715__SBML_DOTiSBML_DOT__peg_._951 | -
L-Asparagine amidohydrolase | H2O + L-Asparagine => NH3 + L-Aspartate | cytosol | 3.5.1.1, 3.5.1.38 | 47715__SBML_DOTiSBML_DOT__peg_._1268 | -